One subsystem of AGORA2 Salmonella enterica subsp enterica serovar Heidelberg str 41563, a genome-scale metabolic model of Salmonella enterica subsp enterica serovar Heidelberg str 41563, version 2.01: 3 reactions and 8 genes.

- L-cysteate(1-) + proton -> Carbon dioxide + Taurine in the cytosol. 3-Sulfoalanine Carboxy-Lyase (EC 4.1.1.15, 4.1.1.29), encoded by WP_001278580.1 or WP_000978689.1.
- L-arginine + Taurine <-> Ornithine + Taurocyamine in the cytosol. L-arginine:taurine amidinotransferase, encoded by SEEH1563_RS30620 or SEEH1563_RS29635 or WP_000130175.1 or SEEH1563_RS32890 or WP_001072435.1.
- Water + Hypotaurine + Nicotinamide adenine dinucleotide <-> proton + Nicotinamide adenine dinucleotide - reduced + Taurine in the cytosol. Hypotaurine:NAD+ Oxidoreductase, encoded by WP_000160778.1.

Subsystem: Taurine and hypotaurine metabolism